Pathway: Biosynthesis of secondary metabolites - Methanosarcina siciliae C2J (part 1 of 2)
KEGG pathway msj01110
Organism: Methanosarcina siciliae C2J (Prokaryotes > Archaea > Methanobacteriota > Methanosarcina)
Projected from a reference pathway through KEGG orthologs, so not all of it need apply to this organism.
Class: Pathway map

[Valine/isoleucine biosynthesis, pyruvate => valine / 2-oxobutanoate => isoleucine (module M00019, complete in this genome)]
(1) Pyruvate <=> (S)-2-Acetolactate. (S)-2-Acetolactate + CO2 <=> 2 Pyruvate (R00226, EC 2.2.1.6). Catalysed by acetolactate synthase I/II/III large subunit: MSSAC_2210, MSSAC_3036, MSSAC_3583; acetolactate synthase I/III small subunit: MSSAC_3582.
(2) (S)-2-Acetolactate <=> 3-Hydroxy-3-methyl-2-oxobutanoic acid (R05071, EC 1.1.1.86). Catalysed by ketol-acid reductoisomerase: MSSAC_3581.
(3) 3-Hydroxy-3-methyl-2-oxobutanoic acid <=> (R)-2,3-Dihydroxy-3-methylbutanoate. (R)-2,3-Dihydroxy-3-methylbutanoate + NADP+ <=> 3-Hydroxy-3-methyl-2-oxobutanoic acid + NADPH + H+ (R04440, EC 1.1.1.86). Catalysed by ketol-acid reductoisomerase: MSSAC_3581.
Alternative to steps 2-3: (S)-2-Acetolactate => (R)-2,3-Dihydroxy-3-methylbutanoate. (R)-2,3-Dihydroxy-3-methylbutanoate + NADP+ <=> (S)-2-Acetolactate + NADPH + H+ (R04439, EC 1.1.1.86). Catalysed by ketol-acid reductoisomerase: MSSAC_3581.
(4) (R)-2,3-Dihydroxy-3-methylbutanoate <=> 3-Methyl-2-oxobutanoic acid. (R)-2,3-Dihydroxy-3-methylbutanoate <=> 3-Methyl-2-oxobutanoic acid + H2O (R04441, EC 4.2.1.9). Catalysed by dihydroxy-acid dehydratase: MSSAC_2589, MSSAC_2647.
(5) 3-Methyl-2-oxobutanoic acid <=> L-Valine. L-Valine + 2-Oxoglutarate <=> 3-Methyl-2-oxobutanoic acid + L-Glutamate (R01214, EC 2.6.1.42). Catalysed by branched-chain amino acid aminotransferase: MSSAC_4042.
(6) New starting compound: 2-Oxobutanoate <=> (S)-2-Aceto-2-hydroxybutanoate. Pyruvate + 2-Oxobutanoate <=> (S)-2-Aceto-2-hydroxybutanoate + CO2 (R08648, EC 2.2.1.6). Catalysed by acetolactate synthase I/II/III large subunit: MSSAC_2210, MSSAC_3036, MSSAC_3583; acetolactate synthase I/III small subunit: MSSAC_3582.
(7) (S)-2-Aceto-2-hydroxybutanoate <=> (R)-3-Hydroxy-3-methyl-2-oxopentanoate (R05069, EC 1.1.1.86). Catalysed by ketol-acid reductoisomerase: MSSAC_3581.
(8) (R)-3-Hydroxy-3-methyl-2-oxopentanoate <=> (R)-2,3-Dihydroxy-3-methylpentanoate. (R)-2,3-Dihydroxy-3-methylpentanoate + NADP+ <=> (R)-3-Hydroxy-3-methyl-2-oxopentanoate + NADPH + H+ (R05068, EC 1.1.1.86). Catalysed by ketol-acid reductoisomerase: MSSAC_3581.
(9) (R)-2,3-Dihydroxy-3-methylpentanoate <=> (S)-3-Methyl-2-oxopentanoic acid. (R)-2,3-Dihydroxy-3-methylpentanoate <=> (S)-3-Methyl-2-oxopentanoic acid + H2O (R05070, EC 4.2.1.9). Catalysed by dihydroxy-acid dehydratase: MSSAC_2589, MSSAC_2647.
(10) (S)-3-Methyl-2-oxopentanoic acid <=> L-Isoleucine. L-Isoleucine + 2-Oxoglutarate <=> (S)-3-Methyl-2-oxopentanoic acid + L-Glutamate (R02199, EC 2.6.1.42). Catalysed by branched-chain amino acid aminotransferase: MSSAC_4042.

[C5 isoprenoid biosynthesis, mevalonate pathway, archaea (module M00849, complete in this genome)]
(1) Acetyl-CoA <=> Acetoacetyl-CoA. 2 Acetyl-CoA <=> CoA + Acetoacetyl-CoA (R00238, EC 2.3.1.9). Catalysed by acetyl-CoA C-acetyltransferase: MSSAC_3777.
(2) Acetoacetyl-CoA + Acetyl-CoA <=> (S)-3-Hydroxy-3-methylglutaryl-CoA. (S)-3-Hydroxy-3-methylglutaryl-CoA + CoA <=> Acetyl-CoA + H2O + Acetoacetyl-CoA (R01978, EC 2.3.3.10). Catalysed by hydroxymethylglutaryl-CoA synthase: MSSAC_3776.
(3) (S)-3-Hydroxy-3-methylglutaryl-CoA <=> (R)-Mevalonate. (R)-Mevalonate + CoA + 2 NADP+ <=> (S)-3-Hydroxy-3-methylglutaryl-CoA + 2 NADPH + 2 H+ (R02082, EC 1.1.1.34). Catalysed by hydroxymethylglutaryl-CoA reductase (NADPH): MSSAC_2968.
(4) (R)-Mevalonate <=> (R)-5-Phosphomevalonate. ATP + (R)-Mevalonate <=> ADP + (R)-5-Phosphomevalonate (R02245, EC 2.7.1.36). Catalysed by mevalonate kinase: MSSAC_0531.
(5) (R)-5-Phosphomevalonate <=> trans-Anhydromevalonate 5-phosphate. (R)-5-Phosphomevalonate <=> trans-Anhydromevalonate 5-phosphate + H2O (R12894, EC 4.2.1.182). Catalysed by phosphomecalonate degydratase small subunit: MSSAC_0230; phosphomecalonate degydratase large subunit: MSSAC_0231.
(6) trans-Anhydromevalonate 5-phosphate <=> Isopentenyl phosphate. trans-Anhydromevalonate 5-phosphate <=> Isopentenyl phosphate + CO2 (R12895, EC 4.1.1.126). Catalysed by flavin prenyltransferase: MSSAC_0657; anhydromevalonate phosphate decarboxylase: MSSAC_0232.
(7) From the product of step 3: (R)-Mevalonate <=> (R)-Mevalonate 3-phosphate. Reaction R10779. No gene is listed for this step.
(8) (R)-Mevalonate 3-phosphate <=> (R)-Mevalonate 3,5-bisphosphate. Reaction R10780. No gene is listed for this step.
(9) (R)-Mevalonate 3,5-bisphosphate <=> Isopentenyl phosphate. Reaction R10781. No gene is listed for this step.
(10) Isopentenyl phosphate <=> Isopentenyl diphosphate. ATP + Isopentenyl phosphate <=> ADP + Isopentenyl diphosphate (R10093, EC 2.7.4.26). Catalysed by isopentenyl phosphate kinase: MSSAC_0532.
(11) Isopentenyl diphosphate <=> Dimethylallyl diphosphate (R01123, EC 5.3.3.2). Catalysed by isopentenyl-diphosphate Delta-isomerase: MSSAC_0533.

[Tryptophan biosynthesis, chorismate => tryptophan (module M00023, complete in this genome)]
(1) Chorismate <=> Anthranilate. Chorismate + Ammonia <=> Anthranilate + Pyruvate + H2O (R00985, EC 4.1.3.27). Catalysed by anthranilate synthase component I: MSSAC_1330; anthranilate synthase component II: MSSAC_1329. Alternatively: Chorismate + L-Glutamine <=> Anthranilate + Pyruvate + L-Glutamate (R00986, EC 4.1.3.27). Catalysed by anthranilate synthase component I: MSSAC_1330; anthranilate synthase component II: MSSAC_1329.
(2) Anthranilate <=> N-(5-Phospho-D-ribosyl)anthranilate. N-(5-Phospho-D-ribosyl)anthranilate + Diphosphate <=> Anthranilate + 5-Phospho-alpha-D-ribose 1-diphosphate (R01073, EC 2.4.2.18). Catalysed by anthranilate phosphoribosyltransferase: MSSAC_1332.
(3) N-(5-Phospho-D-ribosyl)anthranilate <=> 1-(2-Carboxyphenylamino)-1-deoxy-D-ribulose 5-phosphate (R03509, EC 5.3.1.24). Catalysed by phosphoribosylanthranilate isomerase: MSSAC_1331.
(4) 1-(2-Carboxyphenylamino)-1-deoxy-D-ribulose 5-phosphate <=> Indoleglycerol phosphate. 1-(2-Carboxyphenylamino)-1-deoxy-D-ribulose 5-phosphate <=> Indoleglycerol phosphate + CO2 + H2O (R03508, EC 4.1.1.48). Catalysed by indole-3-glycerol phosphate synthase: MSSAC_1335.
(5) Indoleglycerol phosphate <=> L-Tryptophan. L-Serine + Indoleglycerol phosphate <=> L-Tryptophan + D-Glyceraldehyde 3-phosphate + H2O (R02722, EC 4.2.1.20). Catalysed by tryptophan synthase alpha chain: MSSAC_1333; tryptophan synthase beta chain: MSSAC_1334; tryptophan synthase beta chain: MSSAC_3238.

[Leucine biosynthesis, 2-oxoisovalerate => 2-oxoisocaproate (module M00432, complete in this genome)]
(1) 3-Methyl-2-oxobutanoic acid + Acetyl-CoA <=> alpha-Isopropylmalate. alpha-Isopropylmalate + CoA <=> Acetyl-CoA + 3-Methyl-2-oxobutanoic acid + H2O (R01213, EC 2.3.3.13). Catalysed by 2-isopropylmalate synthase: MSSAC_0043.
(2) alpha-Isopropylmalate <=> (2R,3S)-3-Isopropylmalate. alpha-Isopropylmalate <=> 2-Isopropylmaleate + H2O (R03968, EC 4.2.1.33). Catalysed by 3-isopropylmalate/(R)-2-methylmalate dehydratase large subunit: MSSAC_1396; 3-isopropylmalate/(R)-2-methylmalate dehydratase small subunit: MSSAC_0176. Then: (2R,3S)-3-Isopropylmalate <=> 2-Isopropylmaleate + H2O (R04001, EC 4.2.1.33). Catalysed by 3-isopropylmalate/(R)-2-methylmalate dehydratase large subunit: MSSAC_1396; 3-isopropylmalate/(R)-2-methylmalate dehydratase small subunit: MSSAC_0176.
(3) (2R,3S)-3-Isopropylmalate => 4-Methyl-2-oxopentanoate. (2R,3S)-3-Isopropylmalate + NAD+ <=> (2S)-2-Isopropyl-3-oxosuccinate + NADH + H+ (R04426, EC 1.1.1.85). Catalysed by 3-isopropylmalate dehydrogenase: MSSAC_0175. Then: 4-Methyl-2-oxopentanoate + CO2 <=> (2S)-2-Isopropyl-3-oxosuccinate (R01652). Non-enzymatic.

[dTDP-L-Rha biosynthesis, Glc-1P => dTDP-L-Rha (module M00793, complete in this genome)]
(1) D-Glucose 1-phosphate <=> dTDP-glucose. dTTP + D-Glucose 1-phosphate <=> Diphosphate + dTDP-glucose (R02328, EC 2.7.7.24). Catalysed by glucose-1-phosphate thymidylyltransferase: MSSAC_3283, MSSAC_3326; UDP-N-acetylglucosamine diphosphorylase / glucose-1-phosphate thymidylyltransferase / UDP-N-acetylgalactosamine diphosphorylase / glucosamine-1-phosphate N-acetyltransferase / galactosamine-1-phosphate N-acetyltransferase: MSSAC_3286.
(2) dTDP-glucose <=> dTDP-4-oxo-6-deoxy-D-glucose. dTDP-glucose <=> dTDP-4-oxo-6-deoxy-D-glucose + H2O (R06513, EC 4.2.1.46). Catalysed by dTDP-glucose 4,6-dehydratase: MSSAC_3328, MSSAC_3570.
(3) dTDP-4-oxo-6-deoxy-D-glucose <=> dTDP-4-dehydro-beta-L-rhamnose (R06514, EC 5.1.3.13). Catalysed by dTDP-4-dehydrorhamnose 3,5-epimerase: MSSAC_2290, MSSAC_3571, MSSAC_4179.
(4) dTDP-4-dehydro-beta-L-rhamnose <=> dTDP-L-rhamnose. dTDP-L-rhamnose + NADP+ <=> dTDP-4-dehydro-beta-L-rhamnose + NADPH + H+ (R02777, EC 1.1.1.133). Catalysed by dTDP-4-dehydrorhamnose reductase: MSSAC_3327.

[C10-C20 isoprenoid biosynthesis, bacteria (module M00364, complete in this genome)]
(1) Dimethylallyl diphosphate + Isopentenyl diphosphate <=> Geranyl diphosphate. Dimethylallyl diphosphate + Isopentenyl diphosphate <=> Diphosphate + Geranyl diphosphate (R01658, EC 2.5.1.1). Catalysed by geranylgeranyl diphosphate synthase, type I: MSSAC_0535.
(2) Geranyl diphosphate + Isopentenyl diphosphate <=> trans,trans-Farnesyl diphosphate. Geranyl diphosphate + Isopentenyl diphosphate <=> Diphosphate + trans,trans-Farnesyl diphosphate (R02003, EC 2.5.1.10). Catalysed by geranylgeranyl diphosphate synthase, type I: MSSAC_0535.
(3) trans,trans-Farnesyl diphosphate + Isopentenyl diphosphate <=> Geranylgeranyl diphosphate. trans,trans-Farnesyl diphosphate + Isopentenyl diphosphate <=> Diphosphate + Geranylgeranyl diphosphate (R02061, EC 2.5.1.29). Catalysed by geranylgeranyl diphosphate synthase, type I: MSSAC_0535.

[Heme biosynthesis, archaea, siroheme => heme (module M00847, complete in this genome)]
(1) Siroheme <=> 12,18-Didecarboxysiroheme. Siroheme <=> 12,18-Didecarboxysiroheme + 2 CO2 (R12000, EC 4.1.1.111). Catalysed by siroheme decarboxylase: MSSAC_0508, MSSAC_0509.
(2) 12,18-Didecarboxysiroheme <=> Fe-coproporphyrin III (R12001). Catalysed by Fe-coproporphyrin III synthase: MSSAC_3003.
(3) Fe-coproporphyrin III <=> Heme. Fe-coproporphyrin III + 2 S-Adenosyl-L-methionine <=> Heme + 2 CO2 + 2 5'-Deoxyadenosine + 2 L-Methionine (R12002, EC 1.3.98.6). Catalysed by AdoMet-dependent heme synthase: MSSAC_0507.

[Cysteine biosynthesis, serine => cysteine (module M00021, complete in this genome)]
(1) L-Serine <=> O-Acetyl-L-serine. L-Serine + Acetyl-CoA <=> O-Acetyl-L-serine + CoA (R00586, EC 2.3.1.30). Catalysed by serine O-acetyltransferase: MSSAC_1528, MSSAC_2152, MSSAC_2441.
(2) O-Acetyl-L-serine + Hydrogen sulfide <=> L-Cysteine. O-Acetyl-L-serine + Hydrogen sulfide <=> L-Cysteine + Acetate (R00897, EC 2.5.1.47). Catalysed by cysteine synthase: MSSAC_1527.

[Histidine biosynthesis, PRPP => histidine (module M00026, partly present)]
(1) 5-Phospho-alpha-D-ribose 1-diphosphate <=> 1-(5-Phospho-D-ribosyl)-ATP. 1-(5-Phospho-D-ribosyl)-ATP + Diphosphate <=> ATP + 5-Phospho-alpha-D-ribose 1-diphosphate (R01071, EC 2.4.2.17). Catalysed by ATP phosphoribosyltransferase: MSSAC_0207.
(2) 1-(5-Phospho-D-ribosyl)-ATP <=> Phosphoribosyl-AMP. 1-(5-Phospho-D-ribosyl)-ATP + H2O <=> Phosphoribosyl-AMP + Diphosphate (R04035, EC 3.6.1.31). Catalysed by phosphoribosyl-ATP pyrophosphohydrolase: MSSAC_1395.
(3) Phosphoribosyl-AMP <=> 5-(5-Phospho-D-ribosylaminoformimino)-1-(5-phosphoribosyl)-imidazole-4-carboxamide. Phosphoribosyl-AMP + H2O <=> 5-(5-Phospho-D-ribosylaminoformimino)-1-(5-phosphoribosyl)-imidazole-4-carboxamide (R04037, EC 3.5.4.19). Catalysed by phosphoribosyl-AMP cyclohydrolase: MSSAC_0832.
(4) 5-(5-Phospho-D-ribosylaminoformimino)-1-(5-phosphoribosyl)-imidazole-4-carboxamide <=> N-(5'-Phospho-D-1'-ribulosylformimino)-5-amino-1-(5''-phospho-D-ribosyl)-4-imidazolecarboxamide (R04640, EC 5.3.1.16). Catalysed by phosphoribosylformimino-5-aminoimidazole carboxamide ribotide isomerase: MSSAC_0208, MSSAC_4116.
(5) N-(5'-Phospho-D-1'-ribulosylformimino)-5-amino-1-(5''-phospho-D-ribosyl)-4-imidazolecarboxamide <=> D-erythro-1-(Imidazol-4-yl)glycerol 3-phosphate. N-(5'-Phospho-D-1'-ribulosylformimino)-5-amino-1-(5''-phospho-D-ribosyl)-4-imidazolecarboxamide + L-Glutamine <=> D-erythro-1-(Imidazol-4-yl)glycerol 3-phosphate + 1-(5'-Phosphoribosyl)-5-amino-4-imidazolecarboxamide + L-Glutamate (R04558, EC 4.3.2.10). Catalysed by imidazole glycerol-phosphate synthase subunit HisF: MSSAC_0471; imidazole glycerol-phosphate synthase subunit HisH: MSSAC_0842.
(6) D-erythro-1-(Imidazol-4-yl)glycerol 3-phosphate <=> 3-(Imidazol-4-yl)-2-oxopropyl phosphate. D-erythro-1-(Imidazol-4-yl)glycerol 3-phosphate <=> 3-(Imidazol-4-yl)-2-oxopropyl phosphate + H2O (R03457, EC 4.2.1.19). Catalysed by imidazoleglycerol-phosphate dehydratase: MSSAC_0209.
(7) 3-(Imidazol-4-yl)-2-oxopropyl phosphate <=> L-Histidinol phosphate. L-Histidinol phosphate + 2-Oxoglutarate <=> 3-(Imidazol-4-yl)-2-oxopropyl phosphate + L-Glutamate (R03243, EC 2.6.1.9). Catalysed by histidinol-phosphate aminotransferase: MSSAC_0096.
(8) L-Histidinol phosphate <=> L-Histidinol. Reaction R03013. No gene is listed for this step.
(9) L-Histidinol <=> L-Histidinal. L-Histidinol + NAD+ <=> L-Histidinal + NADH + H+ (R03012, EC 1.1.1.23). Catalysed by histidinol dehydrogenase: MSSAC_3235.
(10) L-Histidinal <=> L-Histidine. L-Histidinal + H2O + NAD+ <=> L-Histidine + NADH + H+ (R01163, EC 1.1.1.23). Catalysed by histidinol dehydrogenase: MSSAC_3235.

[Lysine biosynthesis, DAP aminotransferase pathway, aspartate => lysine (module M00527, partly present)]
(1) L-Aspartate <=> 4-Phospho-L-aspartate. ATP + L-Aspartate <=> ADP + 4-Phospho-L-aspartate (R00480, EC 2.7.2.4). Catalysed by aspartate kinase: MSSAC_0109.
(2) 4-Phospho-L-aspartate <=> L-Aspartate 4-semialdehyde. L-Aspartate 4-semialdehyde + Orthophosphate + NADP+ <=> 4-Phospho-L-aspartate + NADPH + H+ (R02291, EC 1.2.1.11). Catalysed by aspartate-semialdehyde dehydrogenase: MSSAC_0382.
(3) L-Aspartate 4-semialdehyde <=> (2S,4S)-4-Hydroxy-2,3,4,5-tetrahydrodipicolinate. L-Aspartate 4-semialdehyde + Pyruvate <=> (2S,4S)-4-Hydroxy-2,3,4,5-tetrahydrodipicolinate + H2O (R10147, EC 4.3.3.7). Catalysed by 4-hydroxy-tetrahydrodipicolinate synthase: MSSAC_4215.
(4) (2S,4S)-4-Hydroxy-2,3,4,5-tetrahydrodipicolinate <=> 2,3,4,5-Tetrahydrodipicolinate. 2,3,4,5-Tetrahydrodipicolinate + NAD+ + H2O <=> (2S,4S)-4-Hydroxy-2,3,4,5-tetrahydrodipicolinate + NADH + H+ (R04198, EC 1.17.1.8). Catalysed by 4-hydroxy-tetrahydrodipicolinate reductase: MSSAC_4216. Alternatively: 2,3,4,5-Tetrahydrodipicolinate + NADP+ + H2O <=> (2S,4S)-4-Hydroxy-2,3,4,5-tetrahydrodipicolinate + NADPH + H+ (R04199, EC 1.17.1.8). Catalysed by 4-hydroxy-tetrahydrodipicolinate reductase: MSSAC_4216.
(5) 2,3,4,5-Tetrahydrodipicolinate <=> LL-2,6-Diaminoheptanedioate. LL-2,6-Diaminoheptanedioate + 2-Oxoglutarate <=> 2,3,4,5-Tetrahydrodipicolinate + L-Glutamate + H2O (R07613, EC 2.6.1.83). Catalysed by LL-diaminopimelate aminotransferase: MSSAC_3302.
(6) LL-2,6-Diaminoheptanedioate <=> meso-2,6-Diaminoheptanedioate. Reaction R02735. No gene is listed for this step.
(7) meso-2,6-Diaminoheptanedioate <=> L-Lysine. meso-2,6-Diaminoheptanedioate <=> L-Lysine + CO2 (R00451, EC 4.1.1.20). Catalysed by diaminopimelate decarboxylase: MSSAC_0672.

[Heme biosynthesis, plants and bacteria, glutamate => heme (module M00121, partly present)]
(1) L-Glutamate <=> L-Glutamyl-tRNA(Glu). tRNA(Glu) + L-Glutamate + ATP <=> L-Glutamyl-tRNA(Glu) + Diphosphate + AMP (R05578, EC 6.1.1.17). Catalysed by glutamyl-tRNA synthetase: MSSAC_0519.
(2) L-Glutamyl-tRNA(Glu) <=> (S)-4-Amino-5-oxopentanoate. L-Glutamyl-tRNA(Glu) + NADPH + H+ <=> (S)-4-Amino-5-oxopentanoate + tRNA(Glu) + NADP+ (R04109, EC 1.2.1.70). Catalysed by glutamyl-tRNA reductase: MSSAC_0511.
(3) (S)-4-Amino-5-oxopentanoate <=> 5-Aminolevulinate. 5-Aminolevulinate <=> (S)-4-Amino-5-oxopentanoate (R02272, EC 5.4.3.8). Catalysed by glutamate-1-semialdehyde 2,1-aminomutase: MSSAC_0513.
(4) 5-Aminolevulinate <=> Porphobilinogen. 2 5-Aminolevulinate <=> Porphobilinogen + 2 H2O (R00036, EC 4.2.1.24). Catalysed by porphobilinogen synthase: MSSAC_0512.
(5) Porphobilinogen <=> Hydroxymethylbilane. 4 Porphobilinogen + H2O <=> Hydroxymethylbilane + 4 Ammonia (R00084, EC 2.5.1.61). Catalysed by hydroxymethylbilane synthase: MSSAC_0514.
(6) Hydroxymethylbilane <=> Uroporphyrinogen III. Hydroxymethylbilane <=> Uroporphyrinogen III + H2O (R03165, EC 4.2.1.75). Catalysed by uroporphyrinogen-III synthase: MSSAC_3004.
(7) Uroporphyrinogen III <=> Coproporphyrinogen III. Uroporphyrinogen III <=> Coproporphyrinogen III + 4 CO2 (R03197, EC 4.1.1.37). Catalysed by uroporphyrinogen decarboxylase: MSSAC_0779.
(8) Coproporphyrinogen III <=> Protoporphyrinogen IX. Reaction R03220 or R06895. No gene is listed for this step.
(9) Protoporphyrinogen IX => Protoporphyrin. Reaction R03222 or R09489 or R12605. No gene is listed for this step.
(10) Protoporphyrin <=> Heme. Reaction R00310. No gene is listed for this step.

[Siroheme biosynthesis, glutamyl-tRNA => siroheme (module M00846, partly present)]
(1) L-Glutamyl-tRNA(Glu) <=> (S)-4-Amino-5-oxopentanoate. Reaction R04109 (MSSAC_0511), as in step 2 of module M00121.
(2) (S)-4-Amino-5-oxopentanoate <=> 5-Aminolevulinate. Reaction R02272 (MSSAC_0513), as in step 3 of module M00121.
(3) 5-Aminolevulinate <=> Porphobilinogen. Reaction R00036 (MSSAC_0512), as in step 4 of module M00121.
(4) Porphobilinogen <=> Hydroxymethylbilane. Reaction R00084 (MSSAC_0514), as in step 5 of module M00121.
(5) Hydroxymethylbilane <=> Uroporphyrinogen III. Reaction R03165 (MSSAC_3004), as in step 6 of module M00121.
(6) Uroporphyrinogen III <=> Precorrin 2. 2 S-Adenosyl-L-methionine + Uroporphyrinogen III <=> 2 S-Adenosyl-L-homocysteine + Precorrin 2 (R03194, EC 2.1.1.107). Catalysed by uroporphyrin-III C-methyltransferase: MSSAC_3005.
(7) Precorrin 2 <=> Sirohydrochlorin. Precorrin 2 + NAD+ <=> Sirohydrochlorin + NADH + H+ (R03947, EC 1.3.1.76). Catalysed by precorrin-2 dehydrogenase: MSSAC_0510.
(8) Sirohydrochlorin <=> Siroheme. Reaction R02864. No gene is listed for this step.

[Shikimate pathway, phosphoenolpyruvate + erythrose-4P => chorismate (module M00022, partly present)]
(1) Phosphoenolpyruvate + D-Erythrose 4-phosphate <=> 2-Dehydro-3-deoxy-D-arabino-heptonate 7-phosphate. Reaction R01826. No gene is listed for this step.
(2) 2-Dehydro-3-deoxy-D-arabino-heptonate 7-phosphate <=> 3-Dehydroquinate. Reaction R03083. No gene is listed for this step.
(3) 3-Dehydroquinate <=> 3-Dehydroshikimate. 3-Dehydroquinate <=> 3-Dehydroshikimate + H2O (R03084, EC 4.2.1.10). Catalysed by 3-dehydroquinate dehydratase I: MSSAC_0060.
(4) 3-Dehydroshikimate <=> Shikimate. Shikimate + NADP+ <=> 3-Dehydroshikimate + NADPH + H+ (R02413, EC 1.1.1.25). Catalysed by shikimate dehydrogenase: MSSAC_0059.
(5) Shikimate <=> Shikimate 3-phosphate. ATP + Shikimate <=> ADP + Shikimate 3-phosphate (R02412, EC 2.7.1.71). Catalysed by shikimate kinase: MSSAC_1185, MSSAC_1385.
(6) Shikimate 3-phosphate <=> 5-O-(1-Carboxyvinyl)-3-phosphoshikimate. Phosphoenolpyruvate + Shikimate 3-phosphate <=> Orthophosphate + 5-O-(1-Carboxyvinyl)-3-phosphoshikimate (R03460, EC 2.5.1.19). Catalysed by 3-phosphoshikimate 1-carboxyvinyltransferase: MSSAC_4257.
(7) 5-O-(1-Carboxyvinyl)-3-phosphoshikimate <=> Chorismate. 5-O-(1-Carboxyvinyl)-3-phosphoshikimate <=> Chorismate + Orthophosphate (R01714, EC 4.2.3.5). Catalysed by chorismate synthase: MSSAC_0479.

[Threonine biosynthesis, aspartate => homoserine => threonine (module M00018, partly present)]
(1) L-Aspartate <=> 4-Phospho-L-aspartate. Reaction R00480 (MSSAC_0109), as in step 1 of module M00527.
(2) 4-Phospho-L-aspartate <=> L-Aspartate 4-semialdehyde. Reaction R02291 (MSSAC_0382), as in step 2 of module M00527.
(3) L-Aspartate 4-semialdehyde <=> L-Homoserine. L-Homoserine + NAD+ <=> L-Aspartate 4-semialdehyde + NADH + H+ (R01773, EC 1.1.1.3). Catalysed by homoserine dehydrogenase: MSSAC_3088. Alternatively: L-Homoserine + NADP+ <=> L-Aspartate 4-semialdehyde + NADPH + H+ (R01775, EC 1.1.1.3). Catalysed by homoserine dehydrogenase: MSSAC_3088.
(4) L-Homoserine <=> O-Phospho-L-homoserine. Reaction R01771. No gene is listed for this step.
(5) O-Phospho-L-homoserine <=> L-Threonine. O-Phospho-L-homoserine + H2O <=> L-Threonine + Orthophosphate (R01466, EC 4.2.3.1). Catalysed by threonine synthase: MSSAC_2709.

[Ornithine-ammonia cycle (module M00978, partly present)]
(1) Ammonia <=> L-Glutamine. ATP + L-Glutamate + Ammonia <=> ADP + Orthophosphate + L-Glutamine (R00253, EC 6.3.1.2). Catalysed by glutamine synthetase: MSSAC_1588, MSSAC_3868.
(2) L-Glutamine <=> Carbamoyl phosphate. 2 ATP + L-Glutamine + HCO3- + H2O <=> 2 ADP + Orthophosphate + L-Glutamate + Carbamoyl phosphate (R00575, EC 6.3.5.5). Catalysed by carbamoyl-phosphate synthase large subunit: MSSAC_1865; carbamoyl-phosphate synthase small subunit: MSSAC_1864.
(3) Carbamoyl phosphate <=> L-Citrulline. Carbamoyl phosphate + L-Ornithine <=> Orthophosphate + L-Citrulline (R01398, EC 2.1.3.3). Catalysed by ornithine carbamoyltransferase: MSSAC_1613.
(4) L-Citrulline <=> N-(L-Arginino)succinate. ATP + L-Citrulline + L-Aspartate <=> AMP + Diphosphate + N-(L-Arginino)succinate (R01954, EC 6.3.4.5). Catalysed by argininosuccinate synthase: MSSAC_1866.
(5) N-(L-Arginino)succinate <=> L-Arginine. N-(L-Arginino)succinate <=> Fumarate + L-Arginine (R01086, EC 4.3.2.1). Catalysed by argininosuccinate lyase: MSSAC_1899.
(6) L-Arginine <=> CO2 + Ammonia. Reaction R13308. No gene is listed for this step.

[Glyoxylate cycle (module M00012, partly present)]
(1) Acetyl-CoA + Oxaloacetate <=> Citrate. Citrate + CoA <=> Acetyl-CoA + H2O + Oxaloacetate (R00351, EC 2.3.3.1, 2.3.3.3). Catalysed by citrate synthase: MSSAC_0233; citrate (Re)-synthase: MSSAC_3820.
(2) Citrate <=> cis-Aconitate. Citrate <=> cis-Aconitate + H2O (R01325, EC 4.2.1.3). Catalysed by aconitate hydratase: MSSAC_0234.
(3) cis-Aconitate <=> Isocitrate. Isocitrate <=> cis-Aconitate + H2O (R01900, EC 4.2.1.3). Catalysed by aconitate hydratase: MSSAC_0234.
(4) Isocitrate <=> Glyoxylate. Reaction R00479. No gene is listed for this step.
(5) Acetyl-CoA + Glyoxylate => (S)-Malate. Reaction R00472 or R00473 then R10612. No gene is listed for this step.
(6) (S)-Malate <=> Oxaloacetate. (S)-Malate + NAD+ <=> Oxaloacetate + NADH + H+ (R00342, EC 1.1.1.37). Catalysed by malate dehydrogenase: MSSAC_0757.

[Phenylalanine biosynthesis, chorismate => phenylpyruvate => phenylalanine (module M00024, partly present)]
(1) Chorismate <=> Prephenate (R01715, EC 5.4.99.5). Catalysed by chorismate mutase: MSSAC_1384.
(2) Prephenate <=> Phenylpyruvate. Prephenate <=> Phenylpyruvate + H2O + CO2 (R01373, EC 4.2.1.51). Catalysed by prephenate dehydratase: MSSAC_2931.
(3) Phenylpyruvate <=> L-Phenylalanine. L-Phenylalanine + 2-Oxoglutarate <=> Phenylpyruvate + L-Glutamate (R00694, EC 2.6.1.1, 2.6.1.9). Catalysed by aspartate aminotransferase: MSSAC_1391, MSSAC_2173; histidinol-phosphate aminotransferase: MSSAC_0096.

[Further reactions]
D-Ribulose 1,5-bisphosphate <=> 2-Phosphoglycolate + 3-Phospho-D-glycerate. D-Ribulose 1,5-bisphosphate + Oxygen <=> 3-Phospho-D-glycerate + 2-Phosphoglycolate (R03140, EC 4.1.1.39). Catalysed by ribulose-bisphosphate carboxylase large chain: MSSAC_4246.
2-Phosphoglycolate <=> Glycolate. 2-Phosphoglycolate + H2O <=> Glycolate + Orthophosphate (R01334, EC 3.1.3.18). Catalysed by phosphoglycolate phosphatase: MSSAC_1319; phosphoglycolate phosphatase: MSSAC_3132.
Glycolate + Oxygen <=> Glyoxylate + Hydrogen peroxide (R00475, EC 1.1.3.15). Catalysed by glycolate dehydrogenase FAD-linked subunit: MSSAC_0032.
Glycine <=> L-Serine. 5,10-Methylenetetrahydrofolate + Glycine + H2O <=> Tetrahydrofolate + L-Serine (R00945, EC 2.1.2.1). Catalysed by glycine hydroxymethyltransferase: MSSAC_3219.
D-Ribulose 5-phosphate <=> L-3,4-Dihydroxybutan-2-one 4-phosphate. D-Ribulose 5-phosphate <=> L-3,4-Dihydroxybutan-2-one 4-phosphate + Formate (R07281, EC 4.1.99.12). Catalysed by 3,4-dihydroxy 2-butanone 4-phosphate synthase: MSSAC_0477.
5-Amino-6-(1-D-ribitylamino)uracil + L-3,4-Dihydroxybutan-2-one 4-phosphate <=> 6,7-Dimethyl-8-(D-ribityl)lumazine. 5-Amino-6-(1-D-ribitylamino)uracil + L-3,4-Dihydroxybutan-2-one 4-phosphate <=> 6,7-Dimethyl-8-(D-ribityl)lumazine + 2 H2O + Orthophosphate (R04457, EC 2.5.1.78). Catalysed by 6,7-dimethyl-8-ribityllumazine synthase: MSSAC_2174.
6,7-Dimethyl-8-(D-ribityl)lumazine <=> Riboflavin. 2 6,7-Dimethyl-8-(D-ribityl)lumazine <=> Riboflavin + 5-Amino-6-(1-D-ribitylamino)uracil (R00066, EC 2.5.1.9). Catalysed by riboflavin synthase: MSSAC_2175.
FMN <=> FAD. ATP + FMN <=> Diphosphate + FAD (R00161, EC 2.7.7.2). Catalysed by FAD synthetase: MSSAC_2172.
4-Hydroxy-3-polyprenylbenzoate <=> 2-Polyprenylphenol. 2-Polyprenylphenol + CO2 <=> 4-Hydroxy-3-polyprenylbenzoate (R04985, EC 4.1.1.98). Catalysed by flavin prenyltransferase: MSSAC_0657.
D-Fructose 6-phosphate <=> D-Mannose 6-phosphate. D-Mannose 6-phosphate <=> D-Fructose 6-phosphate (R00772, EC 5.3.1.8). Catalysed by mannose-1-phosphate guanylyltransferase / mannose-6-phosphate isomerase: MSSAC_3572, MSSAC_4172.
D-Mannose 6-phosphate <=> D-Mannose 1-phosphate (R01818, EC 5.4.2.8). Catalysed by phosphomannomutase / phosphoglucomutase: MSSAC_0227, MSSAC_1780.
D-Mannose 1-phosphate <=> GDP-mannose. GTP + D-Mannose 1-phosphate <=> Diphosphate + GDP-mannose (R00885, EC 2.7.7.13). Catalysed by mannose-1-phosphate guanylyltransferase: MSSAC_2923; mannose-1-phosphate guanylyltransferase / mannose-6-phosphate isomerase: MSSAC_3572, MSSAC_4172.
Indoleglycerol phosphate <=> Indole. Indoleglycerol phosphate <=> Indole + D-Glyceraldehyde 3-phosphate (R02340, EC 4.2.1.20). Catalysed by tryptophan synthase alpha chain: MSSAC_1333; tryptophan synthase beta chain: MSSAC_1334; tryptophan synthase beta chain: MSSAC_3238.
L-Methionine <=> S-Adenosyl-L-methionine. Orthophosphate + Diphosphate + S-Adenosyl-L-methionine <=> ATP + L-Methionine + H2O (R00177, EC 2.5.1.6). Catalysed by S-adenosylmethionine synthetase: MSSAC_0206, MSSAC_0884.
Starch <=> Maltodextrin. Starch + n H2O <=> (n+1) Maltodextrin (R11261, EC 3.2.1.68). Catalysed by isoamylase: MSSAC_0894.
L-Aspartate <=> beta-Alanine. L-Aspartate <=> beta-Alanine + CO2 (R00489, EC 4.1.1.11, 4.1.1.15). Catalysed by glutamate decarboxylase: MSSAC_2218; tyrosine decarboxylase / aspartate 1-decarboxylase: MSSAC_4399.
L-Arogenate <=> L-Phenylalanine. L-Arogenate <=> L-Phenylalanine + H2O + CO2 (R00691, EC 4.2.1.51). Catalysed by prephenate dehydratase: MSSAC_2931.
trans,trans-Farnesyl diphosphate <=> di-trans,poly-cis-Undecaprenyl diphosphate. trans,trans-Farnesyl diphosphate + 8 Isopentenyl diphosphate <=> di-trans,poly-cis-Undecaprenyl diphosphate + 8 Diphosphate (R06447, EC 2.5.1.31). Catalysed by undecaprenyl diphosphate synthase: MSSAC_2298, MSSAC_4089.
